One subsystem of EMBL GEMs Ruminococcus bicirculans 80 3, a genome-scale metabolic model of Ruminococcus bicirculans 80 3: 59 reactions and 41 genes.
The model file names no subsystems; reactions are grouped by the subsystem or pathway that their identifiers have in BiGG, VMH, KEGG or MetaCyc, so a group may be only a fragment of its pathway.

1. 2 Phosphoglycolate transport inout via proton symport
   H+ [extracellular space] + 2-Phosphoglycolate [extracellular space] ⇌ 2-Phosphoglycolate [cytosol] + H+ [cytosol]

2. 5 Methylthio D ribose transport inout via proton symport
   5-Methylthio-D-ribose [extracellular space] + H+ [extracellular space] ⇌ 5-Methylthio-D-ribose [cytosol] + H+ [cytosol]

3. N acetyl D mannosamine proton symport
   N-Acetyl-D-mannosamine [extracellular space] + H+ [extracellular space] → N-Acetyl-D-mannosamine [cytosol] + H+ [cytosol]

4. L-arabinose transport via proton symport
   L-Arabinose [extracellular space] + H+ [extracellular space] ⇌ L-Arabinose [cytosol] + H+ [cytosol]
   Genes: WP_038671892.1

5. Calcium efflux  via ABC system, EC 3.6.3, 3.6.3.8
   ATP [cytosol] + Calcium [cytosol] + H2O [cytosol] → ADP [cytosol] + H+ [cytosol] + Phosphate [cytosol] + Calcium [extracellular space]
   Genes: WP_051706714.1

6. Cadmium transport out via ABC system, EC 3.6.3.46
   ATP [cytosol] + Cadmium [cytosol] + H2O [cytosol] → ADP [cytosol] + H+ [cytosol] + Phosphate [cytosol] + Cadmium [extracellular space]
   Genes: WP_038671195.1 or WP_081856001.1

7. Citrate transport in via Mn complex
   Citrate [extracellular space] + H+ [extracellular space] + Mn2+ [extracellular space] → Citrate [cytosol] + H+ [cytosol] + Mn2+ [cytosol]

8. Citrate transport in via Zn complex
   Citrate [extracellular space] + H+ [extracellular space] + Zinc [extracellular space] → Citrate [cytosol] + H+ [cytosol] + Zinc [cytosol]

9. Copper export via ATPase, EC 3.6.3.4
   ATP [cytosol] + Cu2+ [cytosol] + H2O [cytosol] → ADP [cytosol] + H+ [cytosol] + Phosphate [cytosol] + Cu2+ [extracellular space]
   Genes: WP_041337279.1

10. Cys Gly transport in via symport
   Cys-Gly [extracellular space] + H+ [extracellular space] → Cys-Gly [cytosol] + H+ [cytosol]

11. Cytidine transport in via proton symport
   Cytidine [extracellular space] + H+ [extracellular space] → Cytidine [cytosol] + H+ [cytosol]

12. D-alanine transport via proton symport
   D-Alanine [extracellular space] + H+ [extracellular space] ⇌ D-Alanine [cytosol] + H+ [cytosol]
   Genes: WP_038670262.1

13. Dodecanoate transport via proton symport
   Dodecanoate (n-C12:0) [periplasm] + H+ [periplasm] → Dodecanoate (n-C12:0) [cytosol] + H+ [cytosol]

14. Dihydroxyacetone transport via facilitated diffusion
   Dihydroxyacetone [extracellular space] ⇌ Dihydroxyacetone [cytosol]

15. D-serine transport via proton symport
   H+ [extracellular space] + D-Serine [extracellular space] ⇌ H+ [cytosol] + D-Serine [cytosol]
   Genes: WP_038670262.1

16. Iron (II) transport via ABC system
   ATP [cytosol] + H2O [cytosol] + Fe2+ [extracellular space] → ADP [cytosol] + Fe2+ [cytosol] + H+ [cytosol] + Phosphate [cytosol]
   Genes: WP_038670337.1 or WP_041337323.1 or (WP_022287113.1 and WP_038671245.1) or (WP_022288589.1 and WP_038670337.1)

17. Folate transport via proton simport
   H+ [extracellular space] + Folate [extracellular space] ⇌ H+ [cytosol] + Folate [cytosol]

18. Formate transport in via proton symport
   Formate [extracellular space] + H+ [extracellular space] → Formate [cytosol] + H+ [cytosol]
   Genes: WP_038672176.1

19. Galactitol transport via PEP:Pyr PTS
   Phosphoenolpyruvate [cytosol] + Galactitol [extracellular space] → Galactitol 1-phosphate [cytosol] + Pyruvate [cytosol]

20. D-glucose transport via PEP:Pyr PTS
   Phosphoenolpyruvate [cytosol] + D-Glucose [extracellular space] → D-Glucose 6-phosphate [cytosol] + Pyruvate [cytosol]
   Genes: WP_022286557.1 and WP_038670607.1 and WP_038670609.1

21. D-glucuronate transport via proton symport, reversible
   D-Glucuronate [extracellular space] + H+ [extracellular space] ⇌ D-Glucuronate [cytosol] + H+ [cytosol]

22. L-glutamine transport via ABC system, EC 3.6.3.21
   ATP [cytosol] + H2O [cytosol] + L-Glutamine [extracellular space] → ADP [cytosol] + L-Glutamine [cytosol] + H+ [cytosol] + Phosphate [cytosol]
   Genes: WP_022286948.1 and WP_041337372.1 and WP_051706756.1

23. L-glutamate transport via ABC system, EC 3.6.3.21
   ATP [cytosol] + H2O [cytosol] + L-Glutamate [extracellular space] → ADP [cytosol] + L-Glutamate [cytosol] + H+ [cytosol] + Phosphate [cytosol]
   Genes: WP_038672295.1 and WP_038673371.1

24. L glutamate transport via proton symport  reversible
   L-Glutamate [extracellular space] + H+ [extracellular space] ⇌ L-Glutamate [cytosol] + H+ [cytosol]
   Genes: WP_038673243.1

25. Glucan transport via ATP transporter
   ATP [cytosol] + H2O [cytosol] + Beta-1,3/1,4-glucan (Barley, n=6, Glc beta1->3,4 Glc) [extracellular space] → ADP [cytosol] + H+ [cytosol] + Phosphate [cytosol] + Beta-1,3/1,4-glucan (Barley, n=6, Glc beta1->3,4 Glc) [cytosol]

26. Glucan transport via ATP transporter
   ATP [cytosol] + H2O [cytosol] + Beta-1,3/1,4-glucan (Barley, n=4, Glc beta1->3,4 Glc) [extracellular space] → ADP [cytosol] + H+ [cytosol] + Phosphate [cytosol] + Beta-1,3/1,4-glucan (Barley, n=4, Glc beta1->3,4 Glc) [cytosol]

27. Na+/glutamate symport
   L-Glutamate [extracellular space] + Sodium [extracellular space] → L-Glutamate [cytosol] + Sodium [cytosol]
   Genes: WP_038673243.1

28. Glycine betaine transport via proton symport, reversible
   Glycine betaine [extracellular space] + H+ [extracellular space] ⇌ Glycine betaine [cytosol] + H+ [cytosol]

29. Hexadecanoate transport via proton symport
   H+ [periplasm] + Hexadecanoate (n-C16:0) [periplasm] → H+ [cytosol] + Hexadecanoate (n-C16:0) [cytosol]

30. Ydroxyphenylacetate transport in via proton symporter
   H+ [extracellular space] + 4-Hydroxyphenylacetate [extracellular space] ⇌ H+ [cytosol] + 4-Hydroxyphenylacetate [cytosol]

31. Indoleacetaldehyde transport  extracellular
   Indole 3 acetaldehyde [cytosol] ⇌ Indole 3 acetaldehyde [extracellular space]

32. L isoleucine reversible transport via proton symport
   H+ [extracellular space] + L-Isoleucine [extracellular space] ⇌ H+ [cytosol] + L-Isoleucine [cytosol]
   Genes: WP_038673037.1 and WP_051706801.1

33. L leucine reversible transport via proton symport
   H+ [extracellular space] + L-Leucine [extracellular space] ⇌ H+ [cytosol] + L-Leucine [cytosol]
   Genes: WP_038673037.1 and WP_051706801.1

34. Laminoribiose transport via ABC-transporter
   ATP [cytosol] + H2O [cytosol] + Laminaribiose [extracellular space] → ADP [cytosol] + H+ [cytosol] + Phosphate [cytosol] + Laminaribiose [cytosol]

35. MALTHPabc
   ATP [cytosol] + H2O [cytosol] + Maltoheptaose [extracellular space] → ADP [cytosol] + H+ [cytosol] + Maltoheptaose [cytosol] + Phosphate [cytosol]

36. Mannotetraose transport via ABC transporter
   ATP [cytosol] + H2O [cytosol] + Mannotetraose [extracellular space] → ADP [cytosol] + H+ [cytosol] + Phosphate [cytosol] + Mannotetraose [cytosol]

37. Magnesium transport in/out via permease (no H+)
   Magnesium [extracellular space] → Magnesium [cytosol]
   Genes: WP_041337267.1 or WP_051706269.1

38. Manganese transport via ABC system, EC 3.6.3.35
   ATP [cytosol] + H2O [cytosol] + Mn2+ [extracellular space] → ADP [cytosol] + H+ [cytosol] + Mn2+ [cytosol] + Phosphate [cytosol]

39. Ammonia ireversible transport (periplasm)
   H+ [periplasm] + Ammonium [periplasm] → H+ [cytosol] + Ammonium [cytosol]
   Genes: WP_038672594.1

40. Nitrite transport in via proton symport, reversible
   H+ [extracellular space] + Nitrite [extracellular space] ⇌ H+ [cytosol] + Nitrite [cytosol]

41. Oxalate transport in via proton symport
   H+ [extracellular space] + Oxalate [extracellular space] → H+ [cytosol] + Oxalate [cytosol]

42. PACt2r
   H+ [extracellular space] + Phenylacetic acid [extracellular space] ⇌ H+ [cytosol] + Phenylacetic acid [cytosol]

43. Phosphate transport via ABC system, EC 3.6.3.27
   ATP [cytosol] + H2O [cytosol] + Phosphate [extracellular space] → ADP [cytosol] + H+ [cytosol] + 2 Phosphate [cytosol]
   Genes: WP_038670500.1 or (WP_038670498.1 and WP_038670500.1 and WP_038672899.1 and WP_038672900.1)

44. Phosphate transport in/out via three Na+ symporter
   3 Sodium [extracellular space] + Phosphate [extracellular space] → 3 Sodium [cytosol] + Phosphate [cytosol]
   Genes: WP_038670503.1

45. Putrescine transport via ABC system, EC 3.6.3.31
   ATP [cytosol] + H2O [cytosol] + Putrescine [extracellular space] → ADP [cytosol] + H+ [cytosol] + Phosphate [cytosol] + Putrescine [cytosol]
   Genes: WP_041337470.1 and WP_041337471.1 and WP_041337472.1 and WP_041337473.1

46. Riboflavin transport in via proton symport
   H+ [extracellular space] + Riboflavin [extracellular space] → H+ [cytosol] + Riboflavin [cytosol]
   Genes: WP_022286891.1

47. Sulfate transport in via proton symport
   H+ [extracellular space] + Sulfate [extracellular space] → H+ [cytosol] + Sulfate [cytosol]

48. Spermidine transport via ABC system, EC 3.6.3.31
   ATP [cytosol] + H2O [cytosol] + Spermidine [extracellular space] → ADP [cytosol] + H+ [cytosol] + Phosphate [cytosol] + Spermidine [cytosol]
   Genes: WP_041337470.1 and WP_041337471.1 and WP_041337472.1 and WP_041337473.1

49. Sulfur diffusion
   Sulfur [extracellular space] ⇌ Sulfur [cytosol]
   Genes: none (spontaneous)

50. Sucrose transport via PEP:Pyr PTS
   Phosphoenolpyruvate [cytosol] + Sucrose [extracellular space] → Pyruvate [cytosol] + Sucrose 6-phosphate [cytosol]
   Genes: WP_038671045.1 or (WP_022286557.1 and WP_038670609.1 and WP_038671045.1)

51. Thymine transport inout via proton symport
   H+ [extracellular space] + Thymine [extracellular space] ⇌ H+ [cytosol] + Thymine [cytosol]

52. Trehalose transport via PEP:Pyr PTS, EC 2.7.1.69
   Phosphoenolpyruvate [cytosol] + Trehalose [extracellular space] → Pyruvate [cytosol] + Alpha,alpha'-Trehalose 6-phosphate [cytosol]
   Genes: WP_022286557.1 and WP_038670609.1 and WP_038671045.1

53. Tetradecanoate transport via proton symport
   H+ [periplasm] + Tetradecanoate (n-C14:0) [periplasm] → H+ [cytosol] + Tetradecanoate (n-C14:0) [cytosol]

54. Uracil transport in via proton symport
   H+ [extracellular space] + Uracil [extracellular space] → H+ [cytosol] + Uracil [cytosol]
   Genes: WP_038671162.1

55. L valine reversible transport via proton symport
   H+ [extracellular space] + L-Valine [extracellular space] ⇌ H+ [cytosol] + L-Valine [cytosol]
   Genes: WP_038673037.1 and WP_051706801.1

56. Xylotriose ABC transport
   ATP [cytosol] + H2O [cytosol] + Xylotriose [extracellular space] → ADP [cytosol] + H+ [cytosol] + Phosphate [cytosol] + Xylotriose [cytosol]

57. Xylobiose ABC transport
   ATP [cytosol] + H2O [cytosol] + Xylobiose [extracellular space] → ADP [cytosol] + H+ [cytosol] + Phosphate [cytosol] + Xylobiose [cytosol]

58. Cobalt transport via ABC system
   ATP [cytosol] + H2O [cytosol] + Co2+ [extracellular space] → ADP [cytosol] + Co2+ [cytosol] + H+ [cytosol] + Phosphate [cytosol]
   Genes: WP_022287451.1 and WP_041337614.1 and WP_041337616.1

59. Cobalt (Co+2) transport via diffusion (extracellular to cytoplasm)
   Co2+ [cytosol] ⇌ Co2+ [extracellular space]

Subsystem: Transport